Biosynthesis of secondary metabolites - Agromyces intestinalis (part 2 of 2)
KEGG pathway ail01110
Organism: Agromyces intestinalis (Prokaryotes > Bacteria > Actinomycetota > Agromyces)
Projected from a reference pathway through KEGG orthologs, so not all of it need apply to this organism.
Only part of this genome's gene assignments is listed here.

Further reactions
  Glycine <=> Ammonia. Glycine + Tetrahydrofolate + NAD+ <=> 5,10-Methylenetetrahydrofolate + Ammonia + CO2 + NADH + H+ (R01221, EC 1.4.1.27). Catalysed by glycine cleavage system P protein (glycine dehydrogenase): gcvP (FLP10_14640); dihydrolipoyl dehydrogenase: lpdA (FLP10_00380), lpdA (FLP10_10320); glycine cleavage system T protein (aminomethyltransferase): gcvT (FLP10_14630); glycine cleavage system H protein: gcvH (FLP10_14635).
  D-Fructose 6-phosphate <=> D-Mannose 6-phosphate. D-Mannose 6-phosphate <=> D-Fructose 6-phosphate (R00772, EC 5.3.1.8). Catalysed by mannose-6-phosphate isomerase: manA (FLP10_03155).
  D-Mannose 6-phosphate <=> D-Mannose 1-phosphate (R01818, EC 5.4.2.8). Catalysed by phosphomannomutase: FLP10_03085, FLP10_03495.
  D-Mannose 1-phosphate <=> GDP-mannose. GTP + D-Mannose 1-phosphate <=> Diphosphate + GDP-mannose (R00885, EC 2.7.7.13). Catalysed by mannose-1-phosphate guanylyltransferase: FLP10_03550.
  Indoleglycerol phosphate <=> Indole. Indoleglycerol phosphate <=> Indole + D-Glyceraldehyde 3-phosphate (R02340, EC 4.2.1.20). Catalysed by tryptophan synthase alpha chain: FLP10_16850; tryptophan synthase beta chain: trpB.
  L-Aspartate <=> 4-Phospho-L-aspartate. ATP + L-Aspartate <=> ADP + 4-Phospho-L-aspartate (R00480, EC 2.7.2.4). Catalysed by aspartate kinase: FLP10_04080.
  L-Aspartate 4-semialdehyde <=> (2S,4S)-4-Hydroxy-2,3,4,5-tetrahydrodipicolinate. L-Aspartate 4-semialdehyde + Pyruvate <=> (2S,4S)-4-Hydroxy-2,3,4,5-tetrahydrodipicolinate + H2O (R10147, EC 4.3.3.7). Catalysed by 4-hydroxy-tetrahydrodipicolinate synthase: dapA (FLP10_01905).
  meso-2,6-Diaminoheptanedioate <=> L-Lysine. meso-2,6-Diaminoheptanedioate <=> L-Lysine + CO2 (R00451, EC 4.1.1.20). Catalysed by diaminopimelate decarboxylase: lysA (FLP10_02735).
  3-Methyl-2-oxobutanoic acid <=> 2-Dehydropantoate. 5,10-Methylenetetrahydrofolate + 3-Methyl-2-oxobutanoic acid + H2O <=> Tetrahydrofolate + 2-Dehydropantoate (R01226, EC 2.1.2.11). Catalysed by 3-methyl-2-oxobutanoate hydroxymethyltransferase: panB (FLP10_00430).
  O-Phospho-L-homoserine <=> L-Threonine. O-Phospho-L-homoserine + H2O <=> L-Threonine + Orthophosphate (R01466, EC 4.2.3.1). Catalysed by threonine synthase: FLP10_02725.
  Prephenate <=> Phenylpyruvate. Prephenate <=> Phenylpyruvate + H2O + CO2 (R01373, EC 4.2.1.51). Catalysed by prephenate dehydratase: pheA (FLP10_07205).
  L-Arogenate <=> L-Phenylalanine. L-Arogenate <=> L-Phenylalanine + H2O + CO2 (R00691, EC 4.2.1.51). Catalysed by prephenate dehydratase: pheA.
  Acetate <=> Acetyl-CoA. ATP + Acetate + CoA <=> AMP + Diphosphate + Acetyl-CoA (R00235, EC 6.2.1.1). Catalysed by acetyl-CoA synthetase: acs (FLP10_03880), acs (FLP10_09880).
  Propanoyl-CoA + Acetyl-CoA <=> 2-Methylacetoacetyl-CoA. Propanoyl-CoA + Acetyl-CoA <=> CoA + 2-Methylacetoacetyl-CoA (R00927, EC 2.3.1.16). Catalysed by acetyl-CoA acyltransferase: FLP10_03750.
  cis-beta-D-Glucosyl-2-hydroxycinnamate <=> cis-2-Hydroxycinnamate. cis-beta-D-Glucosyl-2-hydroxycinnamate + H2O <=> cis-2-Hydroxycinnamate + D-Glucose (R04998, EC 3.2.1.21). Catalysed by beta-glucosidase: FLP10_07475; beta-glucosidase: FLP10_07250, FLP10_08365, FLP10_15805.
  Malonyl-CoA <=> 3-Hydroxyhexadeca-4,6,8,10,12,14-hexaenoyl-[acp]. 8 Malonyl-CoA + 7 NADPH + 7 H+ + Acyl-carrier protein <=> 3-Hydroxyhexadeca-4,6,8,10,12,14-hexaenoyl-[acp] + 8 CoA + 8 CO2 + 6 H2O + 7 NADP+ (R11435). Catalysed by enediyne polyketide synthase: FLP10_09560.
  3-Hydroxyhexadeca-4,6,8,10,12,14-hexaenoyl-[acp] <=> 1,3,5,7,9,11,13-Pentadecaheptaene. 3-Hydroxyhexadeca-4,6,8,10,12,14-hexaenoyl-[acp] <=> 1,3,5,7,9,11,13-Pentadecaheptaene + CO2 + Acyl-carrier protein (R11436). Catalysed by enediyne core biosynthesis thioesterase: FLP10_09565.
  Malonyl-CoA <=> Dodecanoyl-[acyl-carrier protein]. Malonyl-CoA + Acetyl-CoA <=> Dodecanoyl-[acyl-carrier protein] (R11671). Catalysed by 3-oxoacyl-[acyl-carrier protein] reductase: FLP10_11610.
  Phosphoenolpyruvate + Glycerone <=> Pyruvate + Glycerone phosphate (R01012, EC 2.7.1.121). Catalysed by phosphoenolpyruvate---glycerone phosphotransferase subunit DhaK: dhaK (FLP10_00260), dhaK (FLP10_16335).
  Pyruvate <=> Phosphoenolpyruvate. ATP + Pyruvate <=> ADP + Phosphoenolpyruvate (R00200, EC 2.7.1.40). Catalysed by pyruvate kinase: FLP10_12935.
  Pyruvate <=> Acetyl-CoA. Pyruvate + CoA + NAD+ <=> Acetyl-CoA + CO2 + NADH + H+ (R00209, EC 1.2.1.104). Catalysed by pyruvate dehydrogenase E1 component: aceE (FLP10_00475); dihydrolipoyl dehydrogenase: lpdA; pyruvate dehydrogenase E2 component (dihydrolipoyllysine-residue acetyltransferase): sucB (FLP10_00385).
  Oxaloacetate <=> Phosphoenolpyruvate. GTP + Oxaloacetate <=> GDP + Phosphoenolpyruvate + CO2 (R00431, EC 4.1.1.32). Catalysed by phosphoenolpyruvate carboxykinase (GTP): FLP10_03720.
  Oxaloacetate <=> Phosphoenolpyruvate. ITP + Oxaloacetate <=> IDP + Phosphoenolpyruvate + CO2 (R00726, EC 4.1.1.32). Catalysed by phosphoenolpyruvate carboxykinase (GTP): FLP10_03720.
  Isopentenyl diphosphate + Geranyl diphosphate <=> 2-cis,6-trans-Farnesyl diphosphate. Geranyl diphosphate + Isopentenyl diphosphate <=> 2-cis,6-trans-Farnesyl diphosphate + Diphosphate (R08528, EC 2.5.1.68). Catalysed by short-chain Z-isoprenyl diphosphate synthase: FLP10_14305.
  Dimethylallyl diphosphate <=> tRNA containing 6-isopentenyladenosine. Dimethylallyl diphosphate + tRNA adenine <=> Diphosphate + tRNA containing 6-isopentenyladenosine (R01122, EC 2.5.1.75). Catalysed by tRNA dimethylallyltransferase: miaA (FLP10_01835).
  2-Oxoglutarate <=> Succinyl-CoA. 2-Oxoglutarate + CoA + NAD+ <=> Succinyl-CoA + CO2 + NADH + H+ (R08549, EC 1.2.1.105). Catalysed by dihydrolipoyl dehydrogenase: lpdA; multifunctional 2-oxoglutarate metabolism enzyme: FLP10_02940.
  L-Glutamate <=> 2-Oxoglutarate. 2 L-Glutamate + NADP+ <=> L-Glutamine + 2-Oxoglutarate + NADPH + H+ (R00114, EC 1.4.1.13). Catalysed by glutamate synthase (NADPH) large chain: gltB (FLP10_16860).
  L-Glutamate <=> L-Glutamyl 5-phosphate. ATP + L-Glutamate <=> ADP + L-Glutamyl 5-phosphate (R00239, EC 2.7.2.11). Catalysed by glutamate 5-kinase: proB (FLP10_17125).
  L-Glutamate <=> N-Acetyl-L-glutamate. Acetyl-CoA + L-Glutamate <=> CoA + N-Acetyl-L-glutamate (R00259, EC 2.3.1.1). Catalysed by glutamate N-acetyltransferase / amino-acid N-acetyltransferase: argJ (FLP10_01680).
  N-Acetyl-L-glutamate <=> N-Acetyl-L-glutamate 5-phosphate. ATP + N-Acetyl-L-glutamate <=> ADP + N-Acetyl-L-glutamate 5-phosphate (R02649, EC 2.7.2.8). Catalysed by acetylglutamate kinase: argB (FLP10_01675).
  L-Glutamate + L-Aspartate 4-semialdehyde <=> 2-Oxoglutarate + L-2,4-Diaminobutanoate (R06977, EC 2.6.1.76). Catalysed by diaminobutyrate-2-oxoglutarate transaminase: ectB (FLP10_04925).
  Uroporphyrinogen I <=> Coproporphyrinogen I. Uroporphyrinogen I <=> Coproporphyrinogen I + 4 CO2 (R04972, EC 4.1.1.37). Catalysed by uroporphyrinogen decarboxylase: hemE.
  L-Serine <=> Pyruvate. L-Serine <=> Pyruvate + Ammonia (R00220, EC 4.3.1.17). Catalysed by L-serine dehydratase: FLP10_13775.
  L-Serine <=> O-Phospho-L-serine. O-Phospho-L-serine + H2O <=> L-Serine + Orthophosphate (R00582, EC 3.1.3.3). Catalysed by phosphoserine phosphatase: serB (FLP10_17240).
  O-Phospho-L-serine <=> 3-Phosphonooxypyruvate. O-Phospho-L-serine + 2-Oxoglutarate <=> 3-Phosphonooxypyruvate + L-Glutamate (R04173, EC 2.6.1.52). Catalysed by phosphoserine aminotransferase: FLP10_13500.
  L-Cystathionine <=> L-Homocysteine. L-Cystathionine + H2O <=> L-Homocysteine + Ammonia + Pyruvate (R01286, EC 4.4.1.13). Catalysed by cysteine-S-conjugate beta-lyase: FLP10_12840.
  L-Homocysteine <=> L-Methionine. 5-Methyltetrahydrofolate + L-Homocysteine <=> Tetrahydrofolate + L-Methionine (R00946, EC 2.1.1.13). Catalysed by 5-methyltetrahydrofolate--homocysteine methyltransferase: metH (FLP10_11645).
  2-(2'-Methylthio)ethylmalic acid <=> 3-(2'-Methylthio)ethylmalic acid (R08620, EC 4.2.1.170). Catalysed by 3-isopropylmalate/(R)-2-methylmalate dehydratase large subunit: leuC.
  L-Homocysteine <=> L-Methionine. 5-Methyltetrahydropteroyltri-L-glutamate + L-Homocysteine <=> Tetrahydropteroyltri-L-glutamate + L-Methionine (R04405, EC 2.1.1.14). Catalysed by 5-methyltetrahydropteroyltriglutamate--homocysteine methyltransferase: metE (FLP10_01810).
  Ammonia <=> L-Glutamine. L-Glutamine + H2O <=> L-Glutamate + Ammonia (R00256, EC 3.5.1.2, 6.3.5.5). Catalysed by glutaminase: glsA (FLP10_11295); carbamoyl-phosphate synthase large subunit: carB; carbamoyl-phosphate synthase small subunit: carA; phosphoribosylformylglycinamidine synthase subunit PurQ / glutaminase: purQ (FLP10_10445).
  ATP + Glycerol <=> ADP + sn-Glycerol 3-phosphate (R00847, EC 2.7.1.30). Catalysed by glycerol kinase: glpK (FLP10_00270).
  Links sn-Glycerol 3-phosphate and Glycerol. sn-Glycerol 3-phosphate + H2O <=> Glycerol + Orthophosphate (R00841, EC 3.1.3.21). Catalysed by glycerol-1-phosphatase: FLP10_01595.
  D-Ribulose 5-phosphate <=> D-Xylulose 5-phosphate (R01529, EC 5.1.3.1). Catalysed by ribulose-phosphate 3-epimerase: rpe (FLP10_16800).
  D-Fructose 6-phosphate <=> D-Fructose 1,6-bisphosphate. ATP + D-Fructose 6-phosphate <=> ADP + D-Fructose 1,6-bisphosphate (R00756, EC 2.7.1.11). Catalysed by 6-phosphofructokinase 2: FLP10_07375.
  D-Fructose 1,6-bisphosphate <=> Glycerone phosphate + D-Glyceraldehyde 3-phosphate (R01068, EC 4.1.2.13). Catalysed by fructose-bisphosphate aldolase, class II: FLP10_07020.
  D-Ribose 5-phosphate <=> 5-Phospho-alpha-D-ribose 1-diphosphate. ATP + D-Ribose 5-phosphate <=> AMP + 5-Phospho-alpha-D-ribose 1-diphosphate (R01049, EC 2.7.6.1). Catalysed by ribose-phosphate pyrophosphokinase: FLP10_13935.
  D-Glyceraldehyde 3-phosphate + Sedoheptulose 7-phosphate <=> D-Erythrose 4-phosphate + D-Fructose 6-phosphate. Sedoheptulose 7-phosphate + D-Glyceraldehyde 3-phosphate <=> D-Erythrose 4-phosphate + D-Fructose 6-phosphate (R08575, EC 2.2.1.2). Catalysed by transaldolase: tal (FLP10_16985).
  L-2-Aminoadipate <=> 2-Oxoadipate. L-2-Aminoadipate + 2-Oxoglutarate <=> 2-Oxoadipate + L-Glutamate (R01939, EC 2.6.1.39). Catalysed by 2-aminoadipate transaminase: FLP10_08925.
  2-Oxoadipate <=> Glutaryl-CoA. 2-Oxoadipate + CoA + NAD+ <=> Glutaryl-CoA + CO2 + NADH + H+ (R01933, EC 1.2.1.-). Catalysed by dihydrolipoyl dehydrogenase: lpdA.
  Glutaryl-CoA <=> Crotonoyl-CoA. Glutaryl-CoA + Electron-transferring flavoprotein <=> Crotonoyl-CoA + Reduced electron-transferring flavoprotein + CO2 (R02488, EC 1.3.8.6). Catalysed by glutaryl-CoA dehydrogenase: FLP10_05975.
  Indole <=> L-Tryptophan. L-Serine + Indole <=> L-Tryptophan + H2O (R00674, EC 4.2.1.20). Catalysed by tryptophan synthase alpha chain: FLP10_16850; tryptophan synthase beta chain: trpB.
  L-Arginine <=> Urea + L-Ornithine. L-Arginine + H2O <=> L-Ornithine + Urea (R00551, EC 3.5.3.1). Catalysed by arginase: FLP10_02780.
  Agmatine <=> N-Carbamoylputrescine. Agmatine + H2O <=> N-Carbamoylputrescine + Ammonia (R01416, EC 3.5.3.12). Catalysed by agmatine deiminase: FLP10_03705.
  Propanoyl-CoA <=> (S)-Methylmalonyl-CoA. ATP + Propanoyl-CoA + HCO3- <=> ADP + Orthophosphate + (S)-Methylmalonyl-CoA (R01859, EC 6.4.1.3). Catalysed by propionyl-CoA carboxylase beta subunit: FLP10_03430.
  D-Glucose 1-phosphate <=> alpha-D-Glucose 6-phosphate (R00959, EC 5.4.2.2). Catalysed by phosphoglucomutase: FLP10_07215.
  D-Glucono-1,5-lactone 6-phosphate <=> 6-Phospho-D-gluconate. D-Glucono-1,5-lactone 6-phosphate + H2O <=> 6-Phospho-D-gluconate (R02035, EC 3.1.1.31). Catalysed by 6-phosphogluconolactonase: pgl (FLP10_16965).
  6-Phospho-D-gluconate <=> D-Ribulose 5-phosphate. 6-Phospho-D-gluconate + NADP+ <=> D-Ribulose 5-phosphate + CO2 + NADPH + H+ (R01528, EC 1.1.1.44). Catalysed by 6-phosphogluconate dehydrogenase: gndA (FLP10_13955).
  6-Phospho-D-gluconate <=> D-Ribulose 5-phosphate. 6-Phospho-D-gluconate + NAD+ <=> D-Ribulose 5-phosphate + CO2 + NADH + H+ (R10221, EC 1.1.1.343). Catalysed by 6-phosphogluconate dehydrogenase: gndA.
  D-Glucose 1-phosphate <=> D-Glucose 6-phosphate (R08639, EC 5.4.2.2). Catalysed by phosphoglucomutase: FLP10_07215.
  D-Glucose 6-phosphate <=> D-Glucose. ATP + D-Glucose <=> ADP + D-Glucose 6-phosphate (R00299, EC 2.7.1.2). Catalysed by glucokinase: FLP10_01320, FLP10_02345, FLP10_07030, FLP10_13120.
  D-Gluconic acid <=> 6-Phospho-D-gluconate. ATP + D-Gluconic acid <=> ADP + 6-Phospho-D-gluconate (R01737, EC 2.7.1.12). Catalysed by gluconokinase: FLP10_14110.
  1D-myo-Inositol 3-phosphate <=> myo-Inositol. 1D-myo-Inositol 3-phosphate + H2O <=> myo-Inositol + Orthophosphate (R01187, EC 3.1.3.25). Catalysed by myo-inositol-1(or 4)-monophosphatase: FLP10_06530.
  Starch <=> D-Glucose 1-phosphate. Starch + Orthophosphate <=> Amylose + D-Glucose 1-phosphate (R02111, EC 2.4.1.1). Catalysed by glycogen phosphorylase: FLP10_16060.
  alpha,alpha-Trehalose <=> D-Glucose. alpha,alpha-Trehalose + Orthophosphate <=> D-Glucose + beta-D-Glucose 1-phosphate (R02727, EC 2.4.1.64). Catalysed by alpha,alpha-trehalose phosphorylase: FLP10_08735.
  L-Homoserine <=> O-Succinyl-L-homoserine. Succinyl-CoA + L-Homoserine <=> CoA + O-Succinyl-L-homoserine (R01777, EC 2.3.1.46). Catalysed by homoserine O-acetyltransferase/O-succinyltransferase: FLP10_02855.
  Succinate <=> Succinyl-CoA. ATP + Succinate + CoA <=> ADP + Orthophosphate + Succinyl-CoA (R00405, EC 6.2.1.5). Catalysed by succinyl-CoA synthetase alpha subunit: sucD (FLP10_12985); succinyl-CoA synthetase beta subunit: sucC (FLP10_12980).
  Succinate <=> Fumarate. Quinone + Succinate <=> Hydroquinone + Fumarate (R02164, EC 1.3.5.1). Catalysed by succinate dehydrogenase flavoprotein subunit: FLP10_05305; succinate dehydrogenase cytochrome b subunit: sdhC (FLP10_03555).
  L-Threonine <=> Glycine. L-Threonine <=> Glycine + Acetaldehyde (R00751, EC 4.1.2.48). Catalysed by threonine aldolase: FLP10_09780.
  Penicillin <=> Penicilloic acid. Penicillin + H2O <=> Penicilloic acid (R06363, EC 3.5.2.6). Catalysed by beta-lactamase class A: bla (FLP10_00920).
  AMP <=> ADP. ATP + AMP <=> 2 ADP (R00127, EC 2.7.4.3). Catalysed by adenylate kinase: FLP10_12625.
  IMP <=> 1-(5'-Phosphoribosyl)-5-formamido-4-imidazolecarboxamide. IMP + H2O <=> 1-(5'-Phosphoribosyl)-5-formamido-4-imidazolecarboxamide (R01127, EC 3.5.4.10). Catalysed by phosphoribosylaminoimidazolecarboxamide formyltransferase / IMP cyclohydrolase: purH (FLP10_13015).
  Xanthosine 5'-phosphate <=> Xanthine. Xanthosine 5'-phosphate + Diphosphate <=> Xanthine + 5-Phospho-alpha-D-ribose 1-diphosphate (R02142, EC 2.4.2.8). Catalysed by hypoxanthine phosphoribosyltransferase: hpt (FLP10_12095).
  Xanthosine 5'-phosphate <=> Xanthosine. Xanthosine 5'-phosphate + H2O <=> Xanthosine + Orthophosphate (R02719, EC 3.1.3.5). Catalysed by 5'-nucleotidase: FLP10_10165.
  Xanthosine <=> Xanthine. Xanthosine + Orthophosphate <=> Xanthine + alpha-D-Ribose 1-phosphate (R02297, EC 2.4.2.1). Catalysed by purine-nucleoside phosphorylase: FLP10_03490.
  (S)-Lactate <=> Pyruvate. (S)-Lactate + NAD+ <=> Pyruvate + NADH + H+ (R00703, EC 1.1.1.27). Catalysed by L-lactate dehydrogenase: FLP10_12910.
  Ethanol <=> Acetaldehyde. Ethanol + NAD+ <=> Acetaldehyde + NADH + H+ (R00754, EC 1.1.1.1). Catalysed by alcohol dehydrogenase, propanol-preferring: adhP (FLP10_10380).
  5-Phosphoribosylamine <=> 5-Phospho-alpha-D-ribose 1-diphosphate. 5-Phosphoribosylamine + Diphosphate + L-Glutamate <=> L-Glutamine + 5-Phospho-alpha-D-ribose 1-diphosphate + H2O (R01072, EC 2.4.2.14). Catalysed by amidophosphoribosyltransferase: purF (FLP10_10545).
  alpha-D-Glucose <=> beta-D-Glucose (R01602, EC 5.1.3.3). Catalysed by aldose 1-epimerase: FLP10_13225.
  beta-D-Glucose <=> beta-D-Glucose 6-phosphate. ATP + beta-D-Glucose <=> ADP + beta-D-Glucose 6-phosphate (R01600, EC 2.7.1.2). Catalysed by glucokinase: FLP10_01320, FLP10_02345, FLP10_07030, FLP10_13120.
  alpha-D-Glucose <=> alpha-D-Glucose 6-phosphate. ATP + alpha-D-Glucose <=> ADP + alpha-D-Glucose 6-phosphate (R01786, EC 2.7.1.2). Catalysed by glucokinase: FLP10_01320, FLP10_02345, FLP10_07030, FLP10_13120.
  N-Acetylornithine <=> N-Acetyl-L-glutamate 5-semialdehyde. N-Acetylornithine + 2-Oxoglutarate <=> N-Acetyl-L-glutamate 5-semialdehyde + L-Glutamate (R02283, EC 2.6.1.11). Catalysed by acetylornithine/N-succinyldiaminopimelate aminotransferase: FLP10_01670.
  Prunasin <=> Mandelonitrile. Prunasin + H2O <=> Mandelonitrile + D-Glucose (R02558, EC 3.2.1.21). Catalysed by beta-glucosidase: FLP10_07475; beta-glucosidase: FLP10_07250, FLP10_08365, FLP10_15805.
  Prunasin <=> Amygdalin. Prunasin + D-Glucose <=> Amygdalin + H2O (R02985, EC 3.2.1.21). Catalysed by beta-glucosidase: FLP10_07475; beta-glucosidase: FLP10_07250, FLP10_08365, FLP10_15805.
  (S)-3-Hydroxybutanoyl-CoA <=> Crotonoyl-CoA. (S)-3-Hydroxybutanoyl-CoA <=> Crotonoyl-CoA + H2O (R03026, EC 4.2.1.150). Catalysed by short-chain-enoyl-CoA hydratase: FLP10_14690.
  Links (S)-2-Methylbutanoyl-CoA and CoA. (S)-2-Methylbutanoyl-CoA + Enzyme N6-(dihydrolipoyl)lysine <=> CoA + [Dihydrolipoyllysine-residue (2-methylpropanoyl)transferase] S-(2-methylbutanoyl)dihydrolipoyllysine (R03174, EC 2.3.1.168). Catalysed by 2-oxoisovalerate dehydrogenase E2 component (dihydrolipoyl transacylase): FLP10_02020, FLP10_09205.
  5-Phosphoribosylamine <=> 5'-Phosphoribosylglycinamide. ATP + 5-Phosphoribosylamine + Glycine <=> ADP + Orthophosphate + 5'-Phosphoribosylglycinamide (R04144, EC 6.3.4.13). Catalysed by phosphoribosylamine---glycine ligase: purD (FLP10_10505).
  5'-Phosphoribosyl-N-formylglycinamide <=> 2-(Formamido)-N1-(5'-phosphoribosyl)acetamidine. ATP + 5'-Phosphoribosyl-N-formylglycinamide + L-Glutamine + H2O <=> ADP + Orthophosphate + 2-(Formamido)-N1-(5'-phosphoribosyl)acetamidine + L-Glutamate (R04463, EC 6.3.5.3). Catalysed by phosphoribosylformylglycinamidine synthase subunit PurQ / glutaminase: purQ; phosphoribosylformylglycinamidine synthase subunit PurL: purL (FLP10_10400).
  5-Carboxyamino-1-(5-phospho-D-ribosyl)imidazole <=> 1-(5-Phospho-D-ribosyl)-5-amino-4-imidazolecarboxylate (R07405, EC 5.4.99.18). Catalysed by 5-(carboxyamino)imidazole ribonucleotide mutase: purE (FLP10_03400).
  1-(5'-Phosphoribosyl)-5-amino-4-(N-succinocarboxamide)-imidazole <=> 1-(5'-Phosphoribosyl)-5-amino-4-imidazolecarboxamide. 1-(5'-Phosphoribosyl)-5-amino-4-(N-succinocarboxamide)-imidazole <=> Fumarate + 1-(5'-Phosphoribosyl)-5-amino-4-imidazolecarboxamide (R04559, EC 4.3.2.2). Catalysed by adenylosuccinate lyase: purB (FLP10_09160).
  1-(5'-Phosphoribosyl)-5-amino-4-imidazolecarboxamide <=> 1-(5'-Phosphoribosyl)-5-formamido-4-imidazolecarboxamide. 10-Formyltetrahydrofolate + 1-(5'-Phosphoribosyl)-5-amino-4-imidazolecarboxamide <=> Tetrahydrofolate + 1-(5'-Phosphoribosyl)-5-formamido-4-imidazolecarboxamide (R04560, EC 2.1.2.3). Catalysed by phosphoribosylaminoimidazolecarboxamide formyltransferase / IMP cyclohydrolase: purH.
  UDP-glucose <=> D-Glucose 1-phosphate. UTP + D-Glucose 1-phosphate <=> Diphosphate + UDP-glucose (R00289, EC 2.7.7.9). Catalysed by UTP--glucose-1-phosphate uridylyltransferase: galU (FLP10_13600).
  D-Fructose <=> D-Fructose 6-phosphate. ATP + D-Fructose <=> ADP + D-Fructose 6-phosphate (R00760, EC 2.7.1.4). Catalysed by fructokinase: FLP10_04775.
  Sucrose <=> D-Fructose. Sucrose + H2O <=> D-Fructose + D-Glucose (R00801, EC 3.2.1.20). Catalysed by alpha-glucosidase: FLP10_14900.
  Enzyme N6-(dihydrolipoyl)lysine + NAD+ <=> Enzyme N6-(lipoyl)lysine + NADH + H+ (R07618, EC 1.8.1.4). Catalysed by dihydrolipoyl dehydrogenase: lpdA.

Modules complete in this genome
  Valine/isoleucine biosynthesis, pyruvate => valine / 2-oxobutanoate => isoleucine (M00019)
  Cysteine biosynthesis, serine => cysteine (M00021)
  Shikimate pathway, phosphoenolpyruvate + erythrose-4P => chorismate (M00022)
  Riboflavin biosynthesis, plants and bacteria, GTP => riboflavin/FMN/FAD (M00125)
  Histidine biosynthesis, PRPP => histidine (M00026)
  Glyoxylate cycle (M00012)
  Pantothenate biosynthesis, valine/L-aspartate => pantothenate (M00119)
  C5 isoprenoid biosynthesis, non-mevalonate pathway (M00096)
  Leucine biosynthesis, 2-oxoisovalerate => 2-oxoisocaproate (M00432)
  dTDP-L-Rha biosynthesis, Glc-1P => dTDP-L-Rha (M00793)

Related pathways
  Glycolysis / Gluconeogenesis; Citrate cycle (TCA cycle); Pentose phosphate pathway; Ascorbate and aldarate metabolism; Mycolic acid biosynthesis; Ubiquinone and other terpenoid-quinone biosynthesis; Arginine biosynthesis; Purine metabolism; Alanine, aspartate and glutamate metabolism; Glycine, serine and threonine metabolism; Monobactam biosynthesis; Cysteine and methionine metabolism; Valine, leucine and isoleucine degradation; Valine, leucine and isoleucine biosynthesis; Lysine biosynthesis; Penicillin and cephalosporin biosynthesis; Carbapenem biosynthesis; Histidine metabolism; Tryptophan metabolism; Phenylalanine, tyrosine and tryptophan biosynthesis; Novobiocin biosynthesis; Phenazine biosynthesis; Cyanoamino acid metabolism; Starch and sucrose metabolism; Streptomycin biosynthesis; Polyketide sugar unit biosynthesis; Acarbose and validamycin biosynthesis; Glycerophospholipid metabolism; alpha-Linolenic acid metabolism; Glyoxylate and dicarboxylate metabolism; Butanoate metabolism; Riboflavin metabolism; Pantothenate and CoA biosynthesis; Porphyrin metabolism; Terpenoid backbone biosynthesis; Biosynthesis of various plant secondary metabolites; Biosynthesis of enediyne antibiotics
